# Integrated stress response (ISR) signaling pathway - Helicobacter pylori Puno120
KEGG pathway hep04156
Organism: Helicobacter pylori Puno120 (Prokaryotes > Bacteria > Campylobacterota > Helicobacter)
The steps and any description are KEGG's general ones. This genome's genes are matched to them by orthology.
Class: Cellular Processes > Cell growth and death

Genes:
HPPN120_01065: heat shock protein 90 [K04079]
HPPN120_t08076: tRNA-Met [K14230]
HPPN120_t08080: tRNA-Met [K14230]
HPPN120_t08106: tRNA-Met [K14230]
dnaK (HPPN120_00565): molecular chaperone DnaK [K04043]
groEL (HPPN120_00045): chaperonin GroEL [K04077; EC 5.6.1.7]
